One subsystem of Reduced_model_CF_ZeLa_P2_Bio147 (LewisLabUCSD/iCHO3K), a genome-scale metabolic model of an organism or community that the file does not name: 3 reactions and 3 genes.

1. D-Alanine transport to perixosome
   d-alanine [cytosol] -> d-alanine [peroxisome]

2. D-Alanine Oxidase (x), EC 1.4.3.19, 1.4.3.3
   h2o + o2 + d-alanine -> pyruvate + hydrogen peroxide + ammonium  (peroxisome)
   Genes: Dao

3. pyruvate peroxisomal transport via proton symport
   H+ [cytosol] + pyruvate [cytosol] <-> pyruvate [peroxisome] + H+ [peroxisome]
   Genes: Slc16a1 or Slc16a7

Genes: Dao, Slc16a1, Slc16a7

Subsystem: D-ALANINE METABOLISM